Nucleotides and nucleic acids in an organism or community that the file does not name
Subsystem of SRR9222324.asm1 (Gibbons-Lab/2021_microbiome_course_data), a genome-scale metabolic model of an organism or community that the file does not name. It holds 3 reactions and 2 genes.
The model file names no subsystems; reactions are grouped by the subsystem or pathway that their identifiers have in BiGG, VMH, KEGG or MetaCyc, so a group may be only a fragment of its pathway.

1. Phosphoribosylformylglycinamidine synthase (PRFGS_1), EC 6.3.5.3
   ATP + N2-Formyl-N1-(5-phospho-D-ribosyl)glycinamide + L-Glutamine + H2O => ADP + 2-(Formamido)-N1-(5-phospho-D-ribosyl)acetamidine + L-Glutamate + 2 H+ + Phosphate  (cytosol)
   Genes: k141_40_35

2. Phosphoribosylaminoimidazole synthetase (PRAIS_1), EC 6.3.3.1
   ATP + 2-(Formamido)-N1-(5-phospho-D-ribosyl)acetamidine => ADP + 5-amino-1-(5-phospho-D-ribosyl)imidazole + H+ + Phosphate  (cytosol)
   Genes: k141_17_65

3. Uricase (URIC), EC 1.7.3.3
   2 H2O + O2 + Urate => Allantoin + CO2 + Hydrogen peroxide  (cytosol)